Carbon metabolism - Pseudomonas cavernae
KEGG pathway pcav01200
Organism: Pseudomonas cavernae (Prokaryotes > Bacteria > other Gammaproteobacteria > Pseudomonas)
Genes are placed on KEGG's reference pathway by orthology. The organism may not use every step.
Only part of this genome's gene assignments is listed here.
Class: Pathway map

Carbon metabolism is the most basic aspect of life. This map presents an overall view of central carbon metabolism, where the number of carbons is shown for each compound denoted by a circle, excluding a cofactor (CoA, CoM, THF, or THMPT) that is replaced by an asterisk. The map contains carbon utilization pathways of glycolysis (map00010), pentose phosphate pathway (map00030), and citrate cycle (map00020), and six known carbon fixation pathways (map00710 and map00720) as well as some pathways of methane metabolism (map00680). The six carbon fixation pathways are: (1) reductive pentose phosphate cycle (Calvin cycle) in plants and cyanobacteria that perform oxygenic photosynthesis, (2) reductive citrate cycle in photosynthetic green sulfur bacteria and some chemolithoautotrophs, (3) 3-hydroxypropionate bi-cycle in photosynthetic green nonsulfur bacteria, two variants of 4-hydroxybutyrate pathways in Crenarchaeota called (4) hydroxypropionate-hydroxybutyrate cycle and (5) dicarboxylate-hydroxybutyrate cycle, and (6) reductive acetyl-CoA pathway in methanogenic bacteria.

Citrate cycle (TCA cycle, Krebs cycle) (module M00009, complete in this genome)
(1) Acetyl-CoA + Oxaloacetate <=> Citrate. Citrate + CoA <=> Acetyl-CoA + H2O + Oxaloacetate (R00351, EC 2.3.3.1, 2.3.3.5). Catalysed by citrate synthase: gltA (D3880_13695); 2-methylcitrate synthase: D3880_10015.
(2) Citrate => Isocitrate. Citrate <=> cis-Aconitate + H2O (R01325, EC 4.2.1.3). Catalysed by aconitate hydratase 2 / 2-methylisocitrate dehydratase: acnB (D3880_10760); aconitate hydratase A / 2-methylisocitrate dehydratase: acnA (D3880_09795). Then: Isocitrate <=> cis-Aconitate + H2O (R01900, EC 4.2.1.3). Catalysed by aconitate hydratase 2 / 2-methylisocitrate dehydratase: acnB; aconitate hydratase A / 2-methylisocitrate dehydratase: acnA. Alternatively: Citrate <=> Isocitrate (R01324, EC 4.2.1.3). Catalysed by aconitate hydratase 2 / 2-methylisocitrate dehydratase: acnB; aconitate hydratase A / 2-methylisocitrate dehydratase: acnA.
(3) Isocitrate => 2-Oxoglutarate. Isocitrate + NADP+ <=> Oxalosuccinate + NADPH + H+ (R01899, EC 1.1.1.42). Catalysed by isocitrate dehydrogenase: D3880_12360. Then: Oxalosuccinate <=> 2-Oxoglutarate + CO2 (R00268, EC 1.1.1.42). Catalysed by isocitrate dehydrogenase: D3880_12360. Alternatively: Isocitrate + NADP+ <=> 2-Oxoglutarate + CO2 + NADPH + H+ (R00267, EC 1.1.1.42). Catalysed by isocitrate dehydrogenase: D3880_12360.
(4) 2-Oxoglutarate + Enzyme N6-(lipoyl)lysine => [Dihydrolipoyllysine-residue succinyltransferase] S-succinyldihydrolipoyllysine. 2-Oxoglutarate + Thiamin diphosphate <=> 3-Carboxy-1-hydroxypropyl-ThPP + CO2 (R00621, EC 1.2.4.2). Catalysed by 2-oxoglutarate dehydrogenase E1 component: D3880_13670. Then: 3-Carboxy-1-hydroxypropyl-ThPP + Enzyme N6-(lipoyl)lysine <=> [Dihydrolipoyllysine-residue succinyltransferase] S-succinyldihydrolipoyllysine + Thiamin diphosphate (R03316, EC 1.2.4.2). Catalysed by 2-oxoglutarate dehydrogenase E1 component: D3880_13670. Alternatively: 2-Oxoglutarate + Enzyme N6-(lipoyl)lysine <=> [Dihydrolipoyllysine-residue succinyltransferase] S-succinyldihydrolipoyllysine + CO2 (R01700, EC 1.2.4.2). Catalysed by 2-oxoglutarate dehydrogenase E1 component: D3880_13670.
(5) [Dihydrolipoyllysine-residue succinyltransferase] S-succinyldihydrolipoyllysine => Succinyl-CoA + Enzyme N6-(dihydrolipoyl)lysine. Succinyl-CoA + Enzyme N6-(dihydrolipoyl)lysine <=> CoA + [Dihydrolipoyllysine-residue succinyltransferase] S-succinyldihydrolipoyllysine (R02570, EC 2.3.1.61). Catalysed by 2-oxoglutarate dehydrogenase E2 component (dihydrolipoamide succinyltransferase): odhB (D3880_13665).
(6) Enzyme N6-(dihydrolipoyl)lysine => Enzyme N6-(lipoyl)lysine. Enzyme N6-(dihydrolipoyl)lysine + NAD+ <=> Enzyme N6-(lipoyl)lysine + NADH + H+ (R07618, EC 1.8.1.4). Catalysed by dihydrolipoyl dehydrogenase: lpdA (D3880_05100), lpdA (D3880_08325), lpdA (D3880_12610), lpdA (D3880_13660).
(7) Succinyl-CoA <=> Succinate. ATP + Succinate + CoA <=> ADP + Orthophosphate + Succinyl-CoA (R00405, EC 6.2.1.5). Catalysed by succinyl-CoA synthetase alpha subunit: sucD (D3880_13650); succinyl-CoA synthetase beta subunit: D3880_13655. Alternatively: Succinyl-CoA + Acetate <=> Acetyl-CoA + Succinate (R10343, EC 2.8.3.18). Catalysed by succinyl-CoA:acetate CoA-transferase: D3880_00735.
(8) Succinate <=> Fumarate. Quinone + Succinate <=> Hydroquinone + Fumarate (R02164, EC 1.3.5.1). Catalysed by succinate dehydrogenase flavoprotein subunit: D3880_13680; succinate dehydrogenase iron-sulfur subunit: D3880_13675; succinate dehydrogenase cytochrome b subunit: sdhC (D3880_13690); succinate dehydrogenase membrane anchor subunit: sdhD (D3880_13685).
(9) Fumarate <=> (S)-Malate. (S)-Malate <=> Fumarate + H2O (R01082, EC 4.2.1.2). Catalysed by fumarate hydratase, class I: D3880_17925; fumarate hydratase, class II: D3880_15040.
(10) (S)-Malate => Oxaloacetate. (S)-Malate + NAD+ <=> Oxaloacetate + NADH + H+ (R00342, EC 1.1.1.37). Catalysed by malate dehydrogenase: D3880_00865. Alternatively: (S)-Malate + Quinone <=> Oxaloacetate + Hydroquinone (R00361, EC 1.1.5.4). Catalysed by malate dehydrogenase (quinone): mqo (D3880_04780).

Methylcitrate cycle (module M00982, complete in this genome)
(1) Oxaloacetate + Propanoyl-CoA <=> 2-Methylcitrate. 2-Methylcitrate + CoA <=> Propanoyl-CoA + Oxaloacetate + H2O (R00931, EC 2.3.3.5). Catalysed by 2-methylcitrate synthase: D3880_10015.
(2) 2-Methylcitrate => 2-Methyl-trans-aconitate. 2-Methylcitrate <=> 2-Methyl-trans-aconitate + H2O (R11263, EC 4.2.1.117). Catalysed by 2-methylcitrate dehydratase (2-methyl-trans-aconitate forming): acnD (D3880_10020).
(3) 2-Methyl-trans-aconitate <=> (Z)-But-2-ene-1,2,3-tricarboxylate (R11264, EC 5.3.3.-). Catalysed by 2-methylaconitate isomerase: prpF (D3880_10025).
Alternative to steps 2-3: 2-Methylcitrate => (Z)-But-2-ene-1,2,3-tricarboxylate. 2-Methylcitrate <=> (Z)-But-2-ene-1,2,3-tricarboxylate + H2O (R04424, EC 4.2.1.79). Catalysed by 2-methylcitrate dehydratase: prpD (D3880_10030).
(4) (Z)-But-2-ene-1,2,3-tricarboxylate <=> (2S,3R)-3-Hydroxybutane-1,2,3-tricarboxylate. (2S,3R)-3-Hydroxybutane-1,2,3-tricarboxylate <=> (Z)-But-2-ene-1,2,3-tricarboxylate + H2O (R04425, EC 4.2.1.99). Catalysed by aconitate hydratase 2 / 2-methylisocitrate dehydratase: acnB; aconitate hydratase A / 2-methylisocitrate dehydratase: acnA.
(5) (2S,3R)-3-Hydroxybutane-1,2,3-tricarboxylate <=> Succinate. (2S,3R)-3-Hydroxybutane-1,2,3-tricarboxylate <=> Pyruvate + Succinate (R00409, EC 4.1.3.30). Catalysed by isocitrate/methylisocitrate lyase: D3880_12405; methylisocitrate lyase: D3880_10010.
(6) Succinate <=> Fumarate. Reaction R02164 (D3880_13680, D3880_13675, sdhC, sdhD), as in step 8 of module M00009.
(7) Fumarate <=> (S)-Malate. Reaction R01082 (D3880_17925, D3880_15040), as in step 9 of module M00009.
(8) (S)-Malate => Oxaloacetate. Reaction R00342 (D3880_00865), as in step 10 of module M00009. Alternatively: Reaction R00361 (mqo), as in step 10 of module M00009.

Glycolysis, core module involving three-carbon compounds (module M00002, complete in this genome)
(1) Glycerone phosphate <=> D-Glyceraldehyde 3-phosphate. D-Glyceraldehyde 3-phosphate <=> Glycerone phosphate (R01015, EC 5.3.1.1). Catalysed by triosephosphate isomerase (TIM): D3880_04245.
(2) D-Glyceraldehyde 3-phosphate <=> 3-Phospho-D-glyceroyl phosphate. D-Glyceraldehyde 3-phosphate + Orthophosphate + NAD+ <=> 3-Phospho-D-glyceroyl phosphate + NADH + H+ (R01061, EC 1.2.1.12). Catalysed by glyceraldehyde 3-phosphate dehydrogenase (phosphorylating): D3880_14170, gap (D3880_16310).
(3) 3-Phospho-D-glyceroyl phosphate <=> 3-Phospho-D-glycerate. ATP + 3-Phospho-D-glycerate <=> ADP + 3-Phospho-D-glyceroyl phosphate (R01512, EC 2.7.2.3). Catalysed by phosphoglycerate kinase: D3880_01655.
(4) 3-Phospho-D-glycerate <=> 2-Phospho-D-glycerate. 2-Phospho-D-glycerate <=> 3-Phospho-D-glycerate (R01518, EC 5.4.2.12). Catalysed by 2,3-bisphosphoglycerate-independent phosphoglycerate mutase: D3880_20795.
(5) 2-Phospho-D-glycerate <=> Phosphoenolpyruvate. 2-Phospho-D-glycerate <=> Phosphoenolpyruvate + H2O (R00658, EC 4.2.1.11). Catalysed by enolase 1/2/3: D3880_06735.
(6) Phosphoenolpyruvate => Pyruvate. ATP + Pyruvate <=> ADP + Phosphoenolpyruvate (R00200, EC 2.7.1.40). Catalysed by pyruvate kinase: pyk (D3880_09330), pyk (D3880_17905).

Pentose phosphate pathway, non-oxidative phase, fructose-6P => ribose-5P (module M00007, complete in this genome)
(1) D-Fructose 6-phosphate + D-Glyceraldehyde 3-phosphate <=> D-Erythrose 4-phosphate + D-Xylulose 5-phosphate (R01067, EC 2.2.1.1). Catalysed by transketolase: tkt (D3880_01645).
(2) D-Erythrose 4-phosphate + D-Fructose 6-phosphate <=> Sedoheptulose 7-phosphate + D-Glyceraldehyde 3-phosphate. Sedoheptulose 7-phosphate + D-Glyceraldehyde 3-phosphate <=> D-Erythrose 4-phosphate + D-Fructose 6-phosphate (R08575, EC 2.2.1.2). Catalysed by transaldolase: tal (D3880_12690).
(3) Sedoheptulose 7-phosphate + D-Glyceraldehyde 3-phosphate <=> D-Ribose 5-phosphate + D-Xylulose 5-phosphate (R01641, EC 2.2.1.1). Catalysed by transketolase: tkt.
(4) D-Xylulose 5-phosphate <=> D-Ribulose 5-phosphate. D-Ribulose 5-phosphate <=> D-Xylulose 5-phosphate (R01529, EC 5.1.3.1). Catalysed by ribulose-phosphate 3-epimerase: D3880_02565.
(5) D-Ribulose 5-phosphate <=> D-Ribose 5-phosphate. D-Ribose 5-phosphate <=> D-Ribulose 5-phosphate (R01056, EC 5.3.1.6). Catalysed by ribose 5-phosphate isomerase A: rpiA (D3880_01125).

Glyoxylate cycle (module M00012, complete in this genome)
(1) Acetyl-CoA + Oxaloacetate <=> Citrate. Reaction R00351 (gltA, D3880_10015), as in step 1 of module M00009.
(2) Citrate => cis-Aconitate. Reaction R01325 (acnB, acnA), as in step 2 of module M00009.
(3) cis-Aconitate => Isocitrate. Reaction R01900 (acnB, acnA), as in step 2 of module M00009.
(4) Isocitrate => Glyoxylate. Isocitrate <=> Succinate + Glyoxylate (R00479, EC 4.1.3.1). Catalysed by isocitrate/methylisocitrate lyase: D3880_12405.
(5) Acetyl-CoA + Glyoxylate <=> (S)-Malate. (S)-Malate + CoA <=> Acetyl-CoA + H2O + Glyoxylate (R00472, EC 2.3.3.9). Catalysed by malate synthase: D3880_01840.
(6) (S)-Malate <=> Oxaloacetate. Reaction R00342 (D3880_00865), as in step 10 of module M00009.

Entner-Doudoroff pathway, glucose-6P => glyceraldehyde-3P + pyruvate (module M00008, complete in this genome)
(1) beta-D-Glucose 6-phosphate => D-Glucono-1,5-lactone 6-phosphate. beta-D-Glucose 6-phosphate + NADP+ <=> D-Glucono-1,5-lactone 6-phosphate + NADPH + H+ (R02736, EC 1.1.1.363, 1.1.1.49). Catalysed by glucose-6-phosphate 1-dehydrogenase: D3880_22260.
(2) D-Glucono-1,5-lactone 6-phosphate => 6-Phospho-D-gluconate. D-Glucono-1,5-lactone 6-phosphate + H2O <=> 6-Phospho-D-gluconate (R02035, EC 3.1.1.31). Catalysed by 6-phosphogluconolactonase: pgl (D3880_14775).
(3) 6-Phospho-D-gluconate => 2-Dehydro-3-deoxy-6-phospho-D-gluconate. 6-Phospho-D-gluconate <=> 2-Dehydro-3-deoxy-6-phospho-D-gluconate + H2O (R02036, EC 4.2.1.12). Catalysed by phosphogluconate dehydratase: D3880_14770.
(4) 2-Dehydro-3-deoxy-6-phospho-D-gluconate <=> D-Glyceraldehyde 3-phosphate + Pyruvate (R05605, EC 4.1.2.14). Catalysed by 2-dehydro-3-deoxyphosphogluconate aldolase / (4S)-4-hydroxy-2-oxoglutarate aldolase: D3880_14765.

Glycine cleavage system (module M00621, complete in this genome)
(1) Glycine + Lipoylprotein <=> [Protein]-S8-aminomethyldihydrolipoyllysine + CO2 (R03425, EC 1.4.4.2). Catalysed by glycine cleavage system P protein (glycine dehydrogenase): D3880_21265.
(2) [Protein]-S8-aminomethyldihydrolipoyllysine + Tetrahydrofolate <=> Dihydrolipoylprotein + 5,10-Methylenetetrahydrofolate + Ammonia (R04125, EC 2.1.2.10). Catalysed by glycine cleavage system T protein (aminomethyltransferase): gcvT (D3880_08865), gcvT (D3880_21275).
(3) Dihydrolipoylprotein => Lipoylprotein. Dihydrolipoylprotein + NAD+ <=> Lipoylprotein + NADH + H+ (R03815, EC 1.8.1.4). Catalysed by dihydrolipoyl dehydrogenase: lpdA.
(4) From the substrate of step 2: Glycine + Tetrahydrofolate => Ammonia + 5,10-Methylenetetrahydrofolate. Glycine + Tetrahydrofolate + NAD+ <=> 5,10-Methylenetetrahydrofolate + Ammonia + CO2 + NADH + H+ (R01221, EC 1.4.1.27). Catalysed by glycine cleavage system P protein (glycine dehydrogenase): D3880_21265; dihydrolipoyl dehydrogenase: lpdA; glycine cleavage system T protein (aminomethyltransferase): gcvT.

Serine biosynthesis, glycerate-3P => serine (module M00020, complete in this genome)
(1) 3-Phospho-D-glycerate => 3-Phosphonooxypyruvate. 3-Phospho-D-glycerate + NAD+ <=> 3-Phosphonooxypyruvate + NADH + H+ (R01513, EC 1.1.1.95). Catalysed by D-3-phosphoglycerate dehydrogenase / 2-oxoglutarate reductase: D3880_01060.
(2) 3-Phosphonooxypyruvate => O-Phospho-L-serine. O-Phospho-L-serine + 2-Oxoglutarate <=> 3-Phosphonooxypyruvate + L-Glutamate (R04173, EC 2.6.1.52). Catalysed by phosphoserine aminotransferase: serC (D3880_14875).
(3) O-Phospho-L-serine => L-Serine. O-Phospho-L-serine + H2O <=> L-Serine + Orthophosphate (R00582, EC 3.1.3.3). Catalysed by phosphoserine phosphatase: serB (D3880_20065); phosphoserine / homoserine phosphotransferase: thrH (D3880_09945).

Cysteine biosynthesis, serine => cysteine (module M00021, complete in this genome)
(1) L-Serine => O-Acetyl-L-serine. L-Serine + Acetyl-CoA <=> O-Acetyl-L-serine + CoA (R00586, EC 2.3.1.30). Catalysed by serine O-acetyltransferase: cysE (D3880_05930).
(2) O-Acetyl-L-serine + Hydrogen sulfide => L-Cysteine. O-Acetyl-L-serine + Hydrogen sulfide <=> L-Cysteine + Acetate (R00897, EC 2.5.1.47). Catalysed by cysteine synthase: D3880_02120, cysK (D3880_15410).

Phosphate acetyltransferase-acetate kinase pathway, acetyl-CoA => acetate (module M00579, complete in this genome)
(1) Acetyl-CoA <=> Acetyl phosphate. Acetyl-CoA + Orthophosphate <=> CoA + Acetyl phosphate (R00230, EC 2.3.1.8). Catalysed by phosphate acetyltransferase: D3880_05025.
(2) Acetyl phosphate <=> Acetate. ATP + Acetate <=> ADP + Acetyl phosphate (R00315, EC 2.7.2.1). Catalysed by acetate kinase: D3880_05030.

Reductive pentose phosphate cycle (Calvin cycle) (module M00165, partly present)
(1) CO2 + D-Ribulose 1,5-bisphosphate => 3-Phospho-D-glycerate. Reaction R00024.
(2) 3-Phospho-D-glycerate <=> 3-Phospho-D-glyceroyl phosphate. Reaction R01512 (D3880_01655), as in step 3 of module M00002.
(3) 3-Phospho-D-glyceroyl phosphate <=> D-Glyceraldehyde 3-phosphate. Reaction R01061 (D3880_14170, gap), as in step 2 of module M00002.
(4) D-Glyceraldehyde 3-phosphate <=> Glycerone phosphate. Reaction R01015 (D3880_04245), as in step 1 of module M00002.
(5) D-Glyceraldehyde 3-phosphate + Glycerone phosphate <=> D-Fructose 1,6-bisphosphate. D-Fructose 1,6-bisphosphate <=> Glycerone phosphate + D-Glyceraldehyde 3-phosphate (R01068, EC 4.1.2.13). Catalysed by fructose-bisphosphate aldolase, class II: fba (D3880_01665).
(6) D-Fructose 1,6-bisphosphate => D-Fructose 6-phosphate. D-Fructose 1,6-bisphosphate + H2O <=> D-Fructose 6-phosphate + Orthophosphate (R00762, EC 3.1.3.11). Catalysed by fructose-1,6-bisphosphatase I: D3880_20720.
(7) D-Fructose 6-phosphate + D-Glyceraldehyde 3-phosphate <=> D-Erythrose 4-phosphate + D-Xylulose 5-phosphate. Reaction R01067 (tkt), as in step 1 of module M00007.
(8) D-Erythrose 4-phosphate + Glycerone phosphate => Sedoheptulose 1,7-bisphosphate. Sedoheptulose 1,7-bisphosphate <=> Glycerone phosphate + D-Erythrose 4-phosphate (R01829, EC 4.1.2.13). Catalysed by fructose-bisphosphate aldolase, class II: fba.
(9) From the product of step 7: D-Erythrose 4-phosphate + D-Fructose 6-phosphate <=> Sedoheptulose 7-phosphate + D-Glyceraldehyde 3-phosphate. Reaction R08575 (tal), as in step 2 of module M00007.
(10) From the product of step 8: Sedoheptulose 1,7-bisphosphate => Sedoheptulose 7-phosphate. Reaction R01845.
(11) Sedoheptulose 7-phosphate + D-Glyceraldehyde 3-phosphate <=> D-Ribose 5-phosphate + D-Xylulose 5-phosphate. Reaction R01641 (tkt), as in step 3 of module M00007.
(12) D-Ribose 5-phosphate <=> D-Ribulose 5-phosphate. Reaction R01056 (rpiA), as in step 5 of module M00007.
(13) From the product of step 11: D-Xylulose 5-phosphate <=> D-Ribulose 5-phosphate. Reaction R01529 (D3880_02565), as in step 4 of module M00007.
(14) D-Ribulose 5-phosphate => D-Ribulose 1,5-bisphosphate. Reaction R01523.

Pentose phosphate pathway (Pentose phosphate cycle) (module M00004, partly present)
(1) beta-D-Glucose 6-phosphate => D-Glucono-1,5-lactone 6-phosphate. Reaction R02736 (D3880_22260), as in step 1 of module M00008. Alternatively: beta-D-Glucose 6-phosphate + NAD+ <=> D-Glucono-1,5-lactone 6-phosphate + NADH + H+ (R10907, EC 1.1.1.363). Catalysed by glucose-6-phosphate 1-dehydrogenase: D3880_22260.
(2) D-Glucono-1,5-lactone 6-phosphate => 6-Phospho-D-gluconate. Reaction R02035 (pgl), as in step 2 of module M00008.
(3) 6-Phospho-D-gluconate => D-Ribulose 5-phosphate. Reaction R01528 or R10221.
(4) D-Ribulose 5-phosphate <=> D-Xylulose 5-phosphate. Reaction R01529 (D3880_02565), as in step 4 of module M00007.
(5) From the product of step 3: D-Ribulose 5-phosphate <=> D-Ribose 5-phosphate. Reaction R01056 (rpiA), as in step 5 of module M00007.
(6) D-Ribose 5-phosphate + D-Xylulose 5-phosphate <=> Sedoheptulose 7-phosphate + D-Glyceraldehyde 3-phosphate. Reaction R01641 (tkt), as in step 3 of module M00007.
(7) Sedoheptulose 7-phosphate + D-Glyceraldehyde 3-phosphate <=> D-Erythrose 4-phosphate + D-Fructose 6-phosphate. Reaction R08575 (tal), as in step 2 of module M00007.
(8) D-Erythrose 4-phosphate + D-Xylulose 5-phosphate <=> D-Fructose 6-phosphate + D-Glyceraldehyde 3-phosphate. Reaction R01067 (tkt), as in step 1 of module M00007.
(9) D-Fructose 6-phosphate <=> alpha-D-Glucose 6-phosphate. alpha-D-Glucose 6-phosphate <=> D-Fructose 6-phosphate (R13199, EC 5.3.1.9). Catalysed by glucose-6-phosphate isomerase: D3880_04350.
(10) alpha-D-Glucose 6-phosphate <=> beta-D-Glucose 6-phosphate (R02739, EC 5.3.1.9). Catalysed by glucose-6-phosphate isomerase: D3880_04350.

Reductive citrate cycle (Arnon-Buchanan cycle) (module M00173, partly present)
(1) Acetyl-CoA <=> Pyruvate. Reaction R01196 or R10866.
(2) Pyruvate => Phosphoenolpyruvate. ATP + Pyruvate + H2O <=> AMP + Phosphoenolpyruvate + Orthophosphate (R00199, EC 2.7.9.2). Catalysed by pyruvate, water dikinase: D3880_10045.
(3) Phosphoenolpyruvate => Oxaloacetate. Orthophosphate + Oxaloacetate <=> H2O + Phosphoenolpyruvate + CO2 (R00345, EC 4.1.1.31). Catalysed by phosphoenolpyruvate carboxylase: D3880_06340.
Alternative to steps 2-3: Pyruvate => Oxaloacetate. ATP + Pyruvate + HCO3- <=> ADP + Orthophosphate + Oxaloacetate (R00344, EC 6.4.1.1). Catalysed by pyruvate carboxylase subunit A: D3880_22240; pyruvate carboxylase subunit B: oadA (D3880_22235).
(4) Oxaloacetate <=> (S)-Malate. Reaction R00342 (D3880_00865), as in step 10 of module M00009.
(5) (S)-Malate <=> Fumarate. Reaction R01082 (D3880_17925, D3880_15040), as in step 9 of module M00009.
(6) Fumarate <=> Succinate. Reaction R02164 (D3880_13680, D3880_13675, sdhC, sdhD), as in step 8 of module M00009.
(7) Succinate <=> Succinyl-CoA. Reaction R00405 (sucD, D3880_13655), as in step 7 of module M00009.
(8) Succinyl-CoA <=> 2-Oxoglutarate. Reaction R01197.
(9) 2-Oxoglutarate <=> Isocitrate. Reaction R00267 (D3880_12360), as in step 3 of module M00009.
(10) Isocitrate => cis-Aconitate. Reaction R01900 (acnB, acnA), as in step 2 of module M00009.
(11) cis-Aconitate => Citrate. Reaction R01325 (acnB, acnA), as in step 2 of module M00009.
(12) Citrate => (3S)-Citryl-CoA. Reaction R01322.
(13) (3S)-Citryl-CoA => Oxaloacetate + Acetyl-CoA. Reaction R00354.

Formaldehyde assimilation, serine pathway (module M00346, partly present)
(1) Glycine => L-Serine. 5,10-Methylenetetrahydrofolate + Glycine + H2O <=> Tetrahydrofolate + L-Serine (R00945, EC 2.1.2.1). Catalysed by glycine hydroxymethyltransferase: D3880_13000, D3880_19175.
(2) L-Serine => Hydroxypyruvate. Reaction R00588.
(3) Hydroxypyruvate => D-Glycerate. D-Glycerate + NAD+ <=> Hydroxypyruvate + NADH + H+ (R01388, EC 1.1.1.29). Catalysed by glycerate dehydrogenase: D3880_04855.
(4) D-Glycerate => 2-Phospho-D-glycerate. D-Glycerate + ATP <=> 2-Phospho-D-glycerate + ADP (R08572, EC 2.7.1.165). Catalysed by glycerate 2-kinase: D3880_09335.
(5) 2-Phospho-D-glycerate <=> Phosphoenolpyruvate. Reaction R00658 (D3880_06735), as in step 5 of module M00002.
(6) Phosphoenolpyruvate => Oxaloacetate. Reaction R00345 (D3880_06340), as in step 3 of module M00173.
(7) Oxaloacetate <=> (S)-Malate. Reaction R00342 (D3880_00865), as in step 10 of module M00009.
(8) (S)-Malate => L-Malyl-CoA. Reaction R01256.
(9) L-Malyl-CoA <=> Glyoxylate. Reaction R00473.
(10) Glyoxylate => Glycine. Reaction R00588.

Further reactions
Acetyl-CoA => Malonyl-CoA. ATP + Acetyl-CoA + HCO3- <=> ADP + Orthophosphate + Malonyl-CoA (R00742, EC 6.4.1.2). Catalysed by acetyl-CoA carboxylase, biotin carboxylase subunit: accC (D3880_19900); acetyl-CoA carboxylase carboxyl transferase subunit alpha: accA (D3880_06715); acetyl-CoA carboxylase carboxyl transferase subunit beta: D3880_14685; acetyl-CoA carboxylase biotin carboxyl carrier protein: D3880_19895.
3-Hydroxypropionyl-CoA => Propenoyl-CoA. 3-Hydroxypropionyl-CoA <=> Propenoyl-CoA + H2O (R03045, EC 4.2.1.17). Catalysed by 3-hydroxyacyl-CoA dehydrogenase / enoyl-CoA hydratase / 3-hydroxybutyryl-CoA epimerase: D3880_13185; 3-hydroxyacyl-CoA dehydrogenase / enoyl-CoA hydratase / 3-hydroxybutyryl-CoA epimerase / enoyl-CoA isomerase: fadB (D3880_14245).
Crotonoyl-CoA <=> (S)-3-Hydroxybutanoyl-CoA. (S)-3-Hydroxybutanoyl-CoA <=> Crotonoyl-CoA + H2O (R03026, EC 4.2.1.17). Catalysed by 3-hydroxyacyl-CoA dehydrogenase / enoyl-CoA hydratase / 3-hydroxybutyryl-CoA epimerase: D3880_13185; 3-hydroxyacyl-CoA dehydrogenase / enoyl-CoA hydratase / 3-hydroxybutyryl-CoA epimerase / enoyl-CoA isomerase: fadB.
(S)-3-Hydroxybutanoyl-CoA <=> Acetoacetyl-CoA. (S)-3-Hydroxybutanoyl-CoA + NAD+ <=> Acetoacetyl-CoA + NADH + H+ (R01975, EC 1.1.1.35). Catalysed by 3-hydroxyacyl-CoA dehydrogenase / enoyl-CoA hydratase / 3-hydroxybutyryl-CoA epimerase: D3880_13185; 3-hydroxyacyl-CoA dehydrogenase / enoyl-CoA hydratase / 3-hydroxybutyryl-CoA epimerase / enoyl-CoA isomerase: fadB; 3-hydroxyacyl-CoA dehydrogenase: D3880_08470.
Acetoacetyl-CoA <=> Acetyl-CoA. 2 Acetyl-CoA <=> CoA + Acetoacetyl-CoA (R00238, EC 2.3.1.16, 2.3.1.9). Catalysed by acetyl-CoA C-acetyltransferase: D3880_04335, D3880_04890, D3880_08465, D3880_11365, D3880_13190, D3880_17115, D3880_17185, D3880_19690.
(R)-3-Hydroxybutanoyl-CoA <=> Crotonoyl-CoA. (R)-3-Hydroxybutanoyl-CoA <=> Crotonoyl-CoA + H2O (R03027, EC 4.2.1.55). Catalysed by 3-hydroxybutyryl-CoA dehydratase: D3880_16165.
Hydrogen peroxide => Oxygen. 2 Hydrogen peroxide <=> Oxygen + 2 H2O (R00009, EC 1.11.1.6). Catalysed by catalase: D3880_15730.
Acetate => Acetyl-CoA. ATP + Acetate + CoA <=> AMP + Diphosphate + Acetyl-CoA (R00235, EC 6.2.1.1). Catalysed by acetyl-CoA synthetase: acs (D3880_04345), acs (D3880_07770), D3880_11355.
10-Formyltetrahydrofolate => 5,10-Methenyltetrahydrofolate. 5,10-Methenyltetrahydrofolate + H2O <=> 10-Formyltetrahydrofolate + H+ (R01655, EC 3.5.4.9). Catalysed by methylenetetrahydrofolate dehydrogenase (NADP+) / methenyltetrahydrofolate cyclohydrolase: folD (D3880_10810).
5,10-Methenyltetrahydrofolate => 5,10-Methylenetetrahydrofolate. 5,10-Methylenetetrahydrofolate + NADP+ <=> 5,10-Methenyltetrahydrofolate + NADPH (R01220, EC 1.5.1.5). Catalysed by methylenetetrahydrofolate dehydrogenase (NADP+) / methenyltetrahydrofolate cyclohydrolase: folD.
5,10-Methylenetetrahydrofolate => 5-Methyltetrahydrofolate. 5-Methyltetrahydrofolate + NAD+ <=> 5,10-Methylenetetrahydrofolate + NADH + H+ (R07168, EC 1.5.1.54). Catalysed by methylenetetrahydrofolate reductase (NADH): metF (D3880_01605).
Propanoyl-CoA => Propenoyl-CoA. Electron-transferring flavoprotein + Propanoyl-CoA <=> Reduced electron-transferring flavoprotein + Propenoyl-CoA (R04432, EC 1.3.8.1). Catalysed by butyryl-CoA dehydrogenase: D3880_11370.
3-Oxopropanoate => Acetyl-CoA. 3-Oxopropanoate + CoA + NAD+ <=> Acetyl-CoA + CO2 + NADH + H+ (R00705, EC 1.2.1.18, 1.2.1.27). Catalysed by malonate-semialdehyde dehydrogenase (acetylating) / methylmalonate-semialdehyde dehydrogenase: D3880_03550, D3880_03740, D3880_12595.
3-Oxopropanoate => Acetyl-CoA. 3-Oxopropanoate + CoA + NADP+ <=> Acetyl-CoA + CO2 + NADPH + H+ (R00706, EC 1.2.1.18). Catalysed by malonate-semialdehyde dehydrogenase (acetylating) / methylmalonate-semialdehyde dehydrogenase: D3880_03550, D3880_03740, D3880_12595.
Oxaloacetate => Phosphoenolpyruvate. ATP + Oxaloacetate <=> ADP + Phosphoenolpyruvate + CO2 (R00341, EC 4.1.1.49). Catalysed by phosphoenolpyruvate carboxykinase (ATP): D3880_21135.
(S)-Malate <=> Pyruvate + CO2. (S)-Malate + NADP+ <=> Pyruvate + CO2 + NADPH + H+ (R00216, EC 1.1.1.40). Catalysed by malate dehydrogenase (oxaloacetate-decarboxylating)(NADP+): D3880_20520.
D-Ribose 5-phosphate <=> 5-Phospho-alpha-D-ribose 1-diphosphate. ATP + D-Ribose 5-phosphate <=> AMP + 5-Phospho-alpha-D-ribose 1-diphosphate (R01049, EC 2.7.6.1). Catalysed by ribose-phosphate pyrophosphokinase: D3880_04655.
Pyruvate => Acetyl-CoA. Pyruvate + CoA + NAD+ <=> Acetyl-CoA + CO2 + NADH + H+ (R00209, EC 1.2.1.104). Catalysed by pyruvate dehydrogenase E1 component: aceE (D3880_20270); dihydrolipoyl dehydrogenase: lpdA; pyruvate dehydrogenase E2 component (dihydrolipoyllysine-residue acetyltransferase): D3880_08330, aceF (D3880_20275).
Crotonoyl-CoA => Butanoyl-CoA. Butanoyl-CoA + NAD+ <=> Crotonoyl-CoA + NADH + H+ (R01171, EC 1.3.1.44). Catalysed by enoyl-[acyl-carrier protein] reductase / trans-2-enoyl-CoA reductase (NAD+): D3880_03570.
Butanoyl-CoA => Crotonoyl-CoA. Butanoyl-CoA + FAD <=> FADH2 + Crotonoyl-CoA (R01175, EC 1.3.8.1). Catalysed by butyryl-CoA dehydrogenase: D3880_11370.
2-Oxoglutarate => Succinyl-CoA. 2-Oxoglutarate + CoA + NAD+ <=> Succinyl-CoA + CO2 + NADH + H+ (R08549, EC 1.2.1.105). Catalysed by 2-oxoglutarate dehydrogenase E1 component: D3880_13670; dihydrolipoyl dehydrogenase: lpdA; 2-oxoglutarate dehydrogenase E2 component (dihydrolipoamide succinyltransferase): odhB.
alpha-D-Glucose 6-phosphate <=> beta-D-Fructose 6-phosphate (R02740, EC 5.3.1.9). Catalysed by glucose-6-phosphate isomerase: D3880_04350.
L-Serine => Ammonia + Pyruvate. L-Serine <=> Pyruvate + Ammonia (R00220, EC 4.3.1.17, 4.3.1.19). Catalysed by L-serine dehydratase: D3880_08870, D3880_12920; threonine dehydratase: ilvA (D3880_01130).
Ammonia => Carbamoyl phosphate. ATP + Ammonia + HCO3- <=> ADP + Carbamoyl phosphate + H2O (R00150, EC 2.7.2.2). Catalysed by carbamate kinase: arcC (D3880_21040).
Formate => CO2. Formate + NAD+ <=> H+ + CO2 + NADH (R00519, EC 1.17.1.9). Catalysed by formate dehydrogenase major subunit: fdnG (D3880_19785); formate dehydrogenase iron-sulfur subunit: fdxH (D3880_19780).
Formaldehyde => Formate. S-Formylglutathione + H2O <=> Formate + Glutathione (R00527, EC 3.1.2.12). Catalysed by S-formylglutathione hydrolase: fghA (D3880_06760).
Formaldehyde => Formate. Formaldehyde + NAD+ + H2O <=> Formate + NADH + H+ (R00604, EC 1.2.1.46). Catalysed by glutathione-independent formaldehyde dehydrogenase: fdhA (D3880_12970).
Formaldehyde => Formate. S-(Hydroxymethyl)glutathione + NAD+ <=> S-Formylglutathione + NADH + H+ (R06983, EC 1.1.1.284). Catalysed by S-(hydroxymethyl)glutathione dehydrogenase / alcohol dehydrogenase: D3880_06755, D3880_08290, D3880_10345, D3880_17660.

Modules complete in this genome
Serine biosynthesis, glycerate-3P => serine (M00020)
Cysteine biosynthesis, serine => cysteine (M00021)
Citrate cycle, first carbon oxidation, oxaloacetate => 2-oxoglutarate (M00010)
Citrate cycle, second carbon oxidation, 2-oxoglutarate => oxaloacetate (M00011)
Glyoxylate cycle (M00012)
Glycolysis, core module involving three-carbon compounds (M00002)
PRPP biosynthesis, ribose-5P => PRPP (M00005)
Pentose phosphate pathway, non-oxidative phase, fructose-6P => ribose-5P (M00007)
Entner-Doudoroff pathway, glucose-6P => glyceraldehyde-3P + pyruvate (M00008)
Citrate cycle (TCA cycle, Krebs cycle) (M00009)
Glycine cleavage system (M00621)
Phosphate acetyltransferase-acetate kinase pathway, acetyl-CoA => acetate (M00579)
CAM (Crassulacean acid metabolism), dark (M00168)
Pyruvate oxidation, pyruvate => acetyl-CoA (M00307)
Methylcitrate cycle (M00982)
